One subsystem of SRR9219929.asm1 (Gibbons-Lab/2021_microbiome_course_data), a genome-scale metabolic model of an organism or community that the file does not name: 3 reactions and 3 genes.
The model file names no subsystems; reactions are grouped by the subsystem or pathway that their identifiers have in BiGG, VMH, KEGG or MetaCyc, so a group may be only a fragment of its pathway.

reaction | equation | compartment | EC | gene rule | PMID
Myo-inositol 1-phosphatase | H2O + 1D-myo-Inositol 1-phosphate -> Myo-Inositol + Phosphate | cytosol | - | k141_47_41 | -
UDP-N-acetylglucosamine 1-carboxyvinyltransferase | Phosphoenolpyruvate + UDP-N-acetyl-D-glucosamine -> Phosphate + UDP-N-acetyl-3-O-(1-carboxyvinyl)-D-glucosamine | cytosol | - | k141_401_14 | -
UDP-N-acetylglucosamine-N-acetylmuramyl-(pentapeptide)pyrophosphoryl-undecaprenol N-acetylglucosamine transferase | Undecaprenyl-diphospho-N-acetylmuramoyl-L-alanyl-gamma-D-glutamyl-L-lysyl-D-alanyl-D-alanine + UDP-N-acetyl-D-glucosamine <-> Undecaprenyl-diphospho-N-acetylmuramoyl-(N-acetylglucosamine)-L-alanyl-gamma-D-glutamyl-L-lysyl-D-alanyl-D-alanine + UDP + H+ | cytosol | - | k141_173_90 | -

Subsystem: Cell Wall/Membrane/Envelope Metabolism